KEGG-3 (Salb-GEM): Folate biosynthesis
Organism: Streptomyces albus J1074
22 reactions and 26 genes.

- 3 H2O + GTP ⇌ Diphosphate + Formate + 2,5-Diamino-6-(5-phospho-D-ribosylamino)pyrimidin-4(3H)-one in the system. GTP 7,8-8,9-dihydrolase (diphosphate-forming) (EC 3.5.4.25), encoded by WP_003946985.1. Included by getKEGGModelFromOrganism (using HMMs)
- H2O + Formamidopyrimidine nucleoside triphosphate ⇌ Formate + 2,5-Diaminopyrimidine nucleoside triphosphate in the system. formamidopyrimidine nucleoside triphosphate amidohydrolase (EC 3.5.4.16), encoded by WP_003948942.1. Included by getKEGGModelFromOrganism (using HMMs)
- H2O + GTP ⇌ Formamidopyrimidine nucleoside triphosphate in the system. GTP 8,9-hydrolase (EC 3.5.4.16), encoded by WP_003948942.1. Included by getKEGGModelFromOrganism (using HMMs)
- L-Glutamine + Chorismate → L-Glutamate + 4-Amino-4-deoxychorismate in the system. chorismate:L-glutamine aminotransferase (EC 2.6.1.85), encoded by WP_003947541.1 or WP_003946525.1 or WP_015508158.1 or WP_003949344.1. Included by getKEGGModelFromOrganism (using HMMs)
- ATP + L-Glutamate + Tetrahydrofolate ⇌ ADP + Orthophosphate + THF-L-glutamate in the system. Tetrahydrofolate:L-glutamate gamma-ligase (ADP-forming) (EC 6.3.2.17), encoded by WP_008411889.1. Included by getKEGGModelFromOrganism (using HMMs)
- ATP + L-Glutamate + Dihydropteroate ⇌ ADP + Orthophosphate + Dihydrofolate in the system. 7,8-dihydropteroate:L-glutamate ligase (ADP-forming) (EC 6.3.2.12, 6.3.2.17), encoded by WP_008411889.1. Included by getKEGGModelFromOrganism (using HMMs)
- 4-Amino-4-deoxychorismate → Pyruvate + 4-Aminobenzoate in the system. 4-amino-4-deoxychorismate pyruvate-lyase (EC 4.1.3.38), encoded by WP_003947083.1 or WP_003947541.1 or WP_003946525.1 or WP_015508158.1. Included by getKEGGModelFromOrganism (using HMMs)
- 4-Aminobenzoate + 6-(Hydroxymethyl)-7,8-dihydropterin ⇌ H2O + Dihydropteroate in the system. 6-(hydroxymethyl)-7,8-dihydropterin:4-aminobenzoate 2-amino-4-hydroxydihydropteridine-6-methenyltransferase (EC 2.5.1.15), encoded by WP_003948937.1. Included by getKEGGModelFromOrganism (using HMMs)
- 4-Aminobenzoate + 6-Hydroxymethyl-7,8-dihydropterin diphosphate ⇌ Diphosphate + Dihydropteroate in the system. (7,8-dihydropterin-6-yl)methyl diphosphate:4-aminobenzoate 2-amino-4-hydroxy-7,8-dihydropteridine-6-methenyltransferase (EC 2.5.1.15), encoded by WP_003948937.1. Included by getKEGGModelFromOrganism (using HMMs)
- NADP+ + 6-Lactoyl-5,6,7,8-tetrahydropterin ⇌ NADPH + H+ + 6-Pyruvoyltetrahydropterin in the system. 6-Lactoyl-5,6,7,8-tetrahydropterin:NADP+ 2'-oxidoreductase (EC 1.1.1.21, 1.1.1.184, 1.1.1.220), encoded by WP_044474758.1 or WP_049978434.1 or WP_003951739.1. Included by getKEGGModelFromOrganism (using HMMs)
- 3 H2O + 7,8-Dihydroneopterin 3'-triphosphate ⇌ 3 Orthophosphate + 7,8-Dihydroneopterin in the system. 7,8-dihydroneopterin-3'-triphosphate phosphohydrolase (alkaline optimum) (EC 3.1.3.1), encoded by WP_003947564.1 or WP_015506929.1. Included by getKEGGModelFromOrganism (using HMMs)
- 7,8-Dihydroneopterin ⇌ Glycolaldehyde + 6-(Hydroxymethyl)-7,8-dihydropterin in the system. 7,8-dihydroneopterin glycolaldehyde-lyase [6-(hydroxymethyl)-7,8-dihydropterin-forming] (EC 4.1.2.25), encoded by WP_003948940.1 or WP_075986980.1. Included by getKEGGModelFromOrganism (using HMMs)
- ATP + 6-(Hydroxymethyl)-7,8-dihydropterin ⇌ AMP + 6-Hydroxymethyl-7,8-dihydropterin diphosphate in the system. ATP:6-hydroxymethyl-7,8-dihydropterin 6'-diphosphotransferase (EC 2.7.6.3), encoded by WP_003948937.1 or WP_003948940.1 or WP_075986980.1. Included by getKEGGModelFromOrganism (using HMMs)
- Oxygen + 7,8-Dihydroneopterin → Formate + Glycolaldehyde + 7,8-Dihydroxanthopterin in the system. 7,8-dihydroneopterin:oxygen oxidoreductase (EC 1.13.11.81), encoded by WP_075986980.1. Included by getKEGGModelFromOrganism (using HMMs)
- 7,8-Dihydroneopterin ⇌ 7,8-Dihydromonapterin in the system. 7,8-dihydroneopterin 2'-epimerase (EC 5.1.99.8), encoded by WP_075986980.1. Included by getKEGGModelFromOrganism (using HMMs)
- S-Adenosyl-L-methionine + Reduced acceptor + GTP ⇌ Acceptor + L-Methionine + 5'-Deoxyadenosine + (8S)-3',8-Cyclo-7,8-dihydroguanosine 5'-triphosphate in the system. GTP 3',8-cyclase [(8S)-3',8-cyclo-7,8-dihydroguanosine 5'-triphosphate-forming] (EC 4.1.99.22), encoded by WP_010640417.1 or WP_010636974.1. Included by getKEGGModelFromOrganism (using HMMs)
- H2O + (8S)-3',8-Cyclo-7,8-dihydroguanosine 5'-triphosphate ⇌ Diphosphate + Precursor Z in the system. (8S)-3',8-cyclo-7,8-dihydroguanosine 5'-triphosphate lyase (cyclic pyranopterin phosphate-forming) (EC 4.6.1.17), encoded by WP_003950228.1 or WP_010640417.1 or WP_010636974.1. Included by getKEGGModelFromOrganism (using HMMs)
- 2 Thiocarboxy-[sulfur-carrier protein] + Precursor Z ⇌ Molybdopterin + 2 Sulfur-carrier protein in the system. thiocarboxylated molybdopterin synthase:cyclic pyranopterin phosphate sulfurtransferase (EC 2.8.1.12), encoded by WP_003950742.1 or WP_003952229.1. Included by getKEGGModelFromOrganism (using HMMs)
- ATP + Molybdopterin ⇌ Diphosphate + Adenylated molybdopterin in the system. ATP:molybdopterin adenylyltransferase (EC 2.7.7.75), encoded by WP_015507289.1 or WP_015507288.1. Included by getKEGGModelFromOrganism (using HMMs)
- Molybdate + Adenylated molybdopterin ⇌ H2O + AMP + Molybdoenzyme molybdenum cofactor in the system. adenylyl-molybdopterin:molybdate molybdate transferase (AMP-forming) (EC 2.10.1.1), encoded by WP_015507289.1 or WP_015507557.1 or WP_003952228.1. Included by getKEGGModelFromOrganism (using HMMs)
- CTP + Molybdoenzyme molybdenum cofactor → Diphosphate + Cytidylyl molybdenum cofactor in the system. CTP:molybdenum cofactor cytidylyltransferase (EC 2.7.7.76), encoded by WP_041826580.1. Included by getKEGGModelFromOrganism (using HMMs)
- NADP+ + Tetrahydrobiopterin ⇌ NADPH + H+ + 6-(1'-Hydroxy-2'-oxopropyl)-tetrahydropterin in the system. tetrahydrobiopterin:NADP+ oxidoreductase [6-(1'-Hydroxy-2'-oxopropyl)-tetrahydropterin-forming] (EC 1.1.1.21), encoded by WP_044474758.1 or WP_049978434.1 or WP_003951739.1. Included by getKEGGModelFromOrganism (using HMMs)